Riboflavin metabolism in Brevundimonas subvibrioides ATCC 15264
Subsystem of KBase model GCF_000144605.1, a genome-scale metabolic model of Brevundimonas subvibrioides ATCC 15264. It holds 9 reactions and 6 genes.
The model file names no subsystems; reactions are grouped by the subsystem or pathway that their identifiers have in BiGG, VMH, KEGG or MetaCyc, so a group may be only a fragment of its pathway.

reaction | equation | compartment | EC | gene rule | PMID
rxn05040_c0: D-ribulose 5-phosphate formate-lyase (L-3,4-dihydroxybutan-2-one 4-phosphate-forming) | D-Ribulose5-phosphate => Formate + H+ + 3-4-dihydroxy-2-butanone4-phosphate | cytosol | 4.1.99.12 | BRESU_RS09345 | -
rxn03080_c0: 5-amino-6-(D-ribitylamino)uracil butanedionetransferase | 4--1-D-Ribitylamino-5-aminouracil + 3-4-dihydroxy-2-butanone4-phosphate <=> 2 H2O + Phosphate + H+ + 6-7-Dimethyl-8--1-D-ribityllumazine | cytosol | 2.5.1.78 | BRESU_RS09350 | -
rxn00048_c0: 6,7-Dimethyl-8-(1-D-ribityl)lumazine:6,7-dimethyl-8-(1-D-ribityl)lumazine 2,3-butanediyltransferase | H+ + 2 6-7-Dimethyl-8--1-D-ribityllumazine => Riboflavin + 4--1-D-Ribitylamino-5-aminouracil | cytosol | 2.5.1.9 | BRESU_RS09340 | -
rxn00392_c0: ATP:riboflavin 5'-phosphotransferase | ATP + Riboflavin <=> ADP + FMN + H+ | cytosol | 2.7.1.26 | BRESU_RS11095 | -
rxn00122_c0: ATP:FMN adenylyltransferase | ATP + FMN => PPi + FAD | cytosol | 2.7.7.2 | BRESU_RS11095 | -
rxn00300_c0: GTP 7,8-8,9-dihydrolase (diphosphate-forming) | 3 H2O + GTP => PPi + Formate + 3 H+ + 2,5-Diamino-6-(5'-phosphoribosylamino)-4-pyrimidineone | cytosol | 3.5.4.25 | BRESU_RS09345 | -
rxn02475_c0: 2,5-Diamino-6-hydroxy-4-(5-phosphoribosylamino)-pyrimidine 2-aminohydrolase | H2O + H+ + 2,5-Diamino-6-(5'-phosphoribosylamino)-4-pyrimidineone => NH3 + 5-Amino-6--5-phosphoribosylaminouracil | cytosol | 3.5.4.26 | BRESU_RS01355 and BRESU_RS09335 | -
rxn02474_c0: 5-amino-6-(5-phosphoribitylamino)uracil:NADP+ 1'-oxidoreductase | NADP + 5-Amino-6--5-phosphoribitylaminouracil <=> NADPH + H+ + 5-Amino-6--5-phosphoribosylaminouracil | cytosol | 1.1.1.193 | BRESU_RS01355 and BRESU_RS09335 | -
rxn05039_c0: pyrimidine phosphatase | H2O + 5-Amino-6--5-phosphoribitylaminouracil => Phosphate + 4--1-D-Ribitylamino-5-aminouracil | cytosol | 3.1.3.-, 3.1.3.104 | - | -